None_SEED_model (auz107/DS_Lab): Exchange and demand reactions
Organism: an organism or community that the file does not name
91 reactions.

Boundary reactions, extracellular space, both ways: Na+; L-Alanine; L-Arginine; Ornithine; Urea; XAN; L-Tyrosine; Pyruvate; Acetate; 2-Oxoglutarate; L-Glutamate; Putrescine; BDOH; Glycine; Myristic acid; Citrate; CO2; Phosphate; 4-Hydroxybenzoate; Uracil; K+; NH3; Glycerol; Fumarate; Ethanol; L-Aspartate; D-Glucarate; D-Galactonate; D-Alanine; Benzoate; Allantoin; 5'-Deoxyadenosine; Choline; Glycolaldehyde; O2; L-Tryptophan; H2O; L-Phenylalanine; GABA; N2; L-Serine; Stachydrine; Mg; Nitrate; L-Threonine; Zn2+; Glutarate; Ni2+; Nitrite; L-Isoleucine; L-Methionine; Biomass; Thiamin; L-Lactate; L-Malate; Co2+; L-Lysine; L-Histidine; D-Malate; L-Leucine; L-Asparagine; L-Glutamine; Taurine; gamma-butyrobetaine; fe3; Cytosine; Succinate; Carnitine; D-Fructose; Acetylated Alginate; 2-Dehydro-D-gluconate; L-Proline; Cd2+; GLCN; Sulfate; D-Ribose; D-Glucose; Gluconolactone; BET; L-Cysteine; Molybdate; Spermidine; H2S2O3; Phosphonate; Peptide; Fe2+; Mn2+; D-Glutamate; L-Valine; beta-Alanine.
Boundary reactions, cytosol_0, both ways: Biomass.